bin_024 (David-Lee86/min-com-choc): adenine salvage
Organism: an organism or community that the file does not name
3 reactions and 9 genes.

reaction | equation | compartment | EC | gene rule | PMID
ADENINE-DEAMINASE-RXN: Adenine aminohydrolase | H+ + H2O + adenine => ammonium + hypoxanthine | cytosol | - | (bin_024_contig65_204126_204356_-) or (bin_024_contig76_6609_8306_-) or (bin_024_contig52_137061_139145_-) or (bin_024_contig44_24593_25564_-) or (bin_024_contig44_24232_24561_-) or (bin_024_contig44_23592_24305_-) or (bin_024_contig65_202841_204115_-) | -
HYPOXANPRIBOSYLTRAN-RXN: IMP:pyrophosphate phosphoribosyltransferase | hypoxanthine + 5-phospho-α-D-ribose 1-diphosphate => IMP + diphosphate | cytosol | - | - | -
ADENPRIBOSYLTRAN-RXN: AMP:pyrophosphate phosphoribosyltransferase | adenine + 5-phospho-α-D-ribose 1-diphosphate => AMP + diphosphate | cytosol | - | (bin_024_contig87_21423_22004_-) or (bin_024_contig65_10259_10759_+) | -